One subsystem of Path2Models BMID000000142820, a genome-scale metabolic model of Thalassolituus oleivorans MIL-1: 1 reaction and 1 gene.
The model assigns no subsystems; reactions are grouped by the KEGG pathway of their KEGG reaction, so a group may be only a fragment of its pathway. Arrows are two-way because the pipeline did not curate directions.

1. (1S,2R)-1-C-(indol-3-yl)glycerol 3-phosphate D-glyceraldehyde-3-phosphate-lyase, EC 4.1.2.8, 4.2.1.20
   indole + D-glyceraldehyde 3-phosphate ⇌ (1S,2R)-1-C-(indol-3-yl)glycerol 3-phosphate(2-)  (intracellular)
   Genes: trpA

Subsystem: Benzoxazinoid biosynthesis